Arginine and proline metabolism in Salinispora tropica CNB-440
Subsystem of KBase model GCF_000016425.1, a genome-scale metabolic model of Salinispora tropica CNB-440. It holds 23 reactions and 29 genes.
The model file names no subsystems; reactions are grouped by the subsystem or pathway that their identifiers have in BiGG, VMH, KEGG or MetaCyc, so a group may be only a fragment of its pathway.

reaction | equation | compartment | EC | gene rule | PMID
rxn00395_c0: L-Arginine iminohydrolase | H2O + L-Arginine -> NH3 + Citrulline | cytosol | 3.5.3.6 | STROP_RS22800 | -
rxn01637_c0: N2-Acetyl-L-ornithine:2-oxoglutarate aminotransferase | 2-Oxoglutarate + N-Acetylornithine <-> L-Glutamate + 2-Acetamido-5-oxopentanoate | cytosol | 2.6.1.11 | STROP_RS09525 | -
rxn00179_c0: ATP:L-glutamate 5-phosphotransferase | ATP + L-Glutamate <-> ADP + L-Glutamyl 5-phosphate | cytosol | 2.7.2.11 | proB [STROP_RS01945] | -
rxn02373_c0: L-glutamate-5-semialdehyde:NADP+ 5-oxidoreductase (phosphorylating) | NADPH + H+ + L-Glutamyl 5-phosphate -> NADP + Phosphate + L-Glutamate5-semialdehyde | cytosol | 1.2.1.41 | STROP_RS01940 and STROP_RS03420 | -
rxn02374_c0: L-glutamate 5-semialdehyde dehydratase (spontaneous) | L-Glutamate5-semialdehyde -> H2O + H+ + 1-Pyrroline-5-carboxylate | cytosol | - | - | -
rxn09188_c0: Proline dehydrogenase | FAD + L-Proline <-> FADH2 + 1-Pyrroline-5-carboxylate | cytosol | 1.5.99.8 | STROP_RS01725 | -
rxn00931_c0: L-Proline:NADP+ 5-oxidoreductase | NADP + L-Proline <-> NADPH + 2 H+ + 1-Pyrroline-5-carboxylate | cytosol | 1.5.1.2 | proC [STROP_RS16360] | -
rxn00929_c0: L-Proline:NAD+ 5-oxidoreductase | NAD + L-Proline <-> NADH + 2 H+ + 1-Pyrroline-5-carboxylate | cytosol | 1.5.1.2 | proC [STROP_RS16360] | -
rxn00467_c0: L-Ornithine:2-oxo-acid aminotransferase | 2-Oxoglutarate + Ornithine <-> L-Glutamate + L-Glutamate5-semialdehyde | cytosol | 2.6.1.13 | rocD [STROP_RS18480] | -
rxn00192_c0: Acetyl-CoA:L-glutamate N-acetyltransferase | Acetyl-CoA + L-Glutamate -> CoA + H+ + N-Acetyl-L-glutamate | cytosol | 2.3.1.1 | argJ [STROP_RS09515] | -
rxn01636_c0: N2-Acetyl-L-ornithine:L-glutamate N-acetyltransferase | L-Glutamate + N-Acetylornithine <-> Ornithine + N-Acetyl-L-glutamate | cytosol | 2.3.1.35 | argJ [STROP_RS09515] | -
rxn00471_c0: L-ornithine ammonia-lyase (cyclizing; L-proline-forming) | Ornithine -> NH3 + L-Proline | cytosol | 4.3.1.12 | STROP_RS03805 and STROP_RS02325 and STROP_RS07010 and STROP_RS05265 | -
rxn01019_c0: Carbamoyl-phosphate:L-ornithine carbamoyltransferase | Ornithine + Carbamoylphosphate -> Phosphate + H+ + Citrulline | cytosol | 2.1.3.3 | argF [STROP_RS09530] | -
rxn00470_c0: L-ornithine carboxy-lyase (putrescine-forming) | Ornithine + H+ -> CO2 + Putrescine | cytosol | 4.1.1.17 | - | -
rxn01917_c0: ATP:N-acetyl-L-glutamate 5-phosphotransferase | ATP + N-Acetyl-L-glutamate <-> ADP + n-acetylglutamyl-phosphate | cytosol | 2.7.2.8 | argB [STROP_RS09520] | -
rxn02465_c0: N-acetyl-L-glutamate-5-semialdehyde:NADP+ 5-oxidoreductase (phosphrylating) | NADPH + H+ + n-acetylglutamyl-phosphate -> NADP + Phosphate + 2-Acetamido-5-oxopentanoate | cytosol | 1.2.1.38 | argC [STROP_RS09510] | -
rxn00183_c0: L-Glutamate 5-semialdehyde:NAD+ oxidoreductase | H2O + NAD + L-Glutamate5-semialdehyde -> NADH + L-Glutamate + 2 H+ | cytosol | 1.2.1.88, 1.5.1.12 | pruA [STROP_RS04955] | -
rxn02275_c0: 4-Guanidinobutanamide amidohydrolase | H2O + 4-Guanidinobutanamide -> NH3 + 4-Guanidinobutanoate | cytosol | 3.5.1.4 | STROP_RS17565 | -
rxn00394_c0: L-Arginine amidinohydrolase | H2O + L-Arginine -> Ornithine + Urea | cytosol | 3.5.3.1 | STROP_RS18130 | -
rxn02359_c0: trans-4-Hydroxy-L-proline:(acceptor) oxidoreductase | FAD + trans-4-Hydroxy-L-proline <-> FADH2 + 3-Hydroxy-L-1-pyrroline-5-carboxylate | cytosol | 1.5.-.- | STROP_RS01725 | -
rxn01459_c0: 4-Aminobutyraldehyde:NAD+ oxidoreductase | H2O + NADP + 4-Aminobutanal -> NADPH + 2 H+ + GABA | cytosol | 1.2.1.3 | exaC [STROP_RS04850] and STROP_RS00395 and STROP_RS04860 and STROP_RS14255 and STROP_RS13100 and STROP_RS04185 and STROP_RS08860 and STROP_RS04190 | -
rxn01851_c0: 4-aminobutanal:NAD+ 1-oxidoreductase | H2O + NAD + 4-Aminobutanal -> NADH + 2 H+ + GABA | cytosol | 1.2.1.-, 1.2.1.19, 1.2.1.3 | exaC [STROP_RS04850] and STROP_RS00395 and STROP_RS04860 and STROP_RS14255 and STROP_RS13100 and STROP_RS04185 and STROP_RS08860 and STROP_RS04190 | -
rxn00002_c0: Urea-1-carboxylate amidohydrolase | H2O + 3 H+ + Allophanate -> 2 CO2 + 2 NH3 | cytosol | 3.5.1.54 | STROP_RS00485 and STROP_RS00490 | -

Genes: proB, argJ, STROP_RS22800, STROP_RS03805, STROP_RS02325, STROP_RS07010, STROP_RS05265, STROP_RS01725, STROP_RS09525, STROP_RS17565, argB, STROP_RS18130, proC, exaC, STROP_RS00395, STROP_RS04860, STROP_RS14255, STROP_RS13100, STROP_RS04185, STROP_RS08860, STROP_RS04190, STROP_RS01940, STROP_RS03420, rocD, argC, pruA, STROP_RS00485, STROP_RS00490, argF